One subsystem of AGORA2 Klebsiella pneumoniae hvKP1, a genome-scale metabolic model of Klebsiella pneumoniae hvKP1, version 2.01: 15 reactions and 28 genes.
Reactions are grouped by the subsystem they have in other AGORA2 strains.

1. Erythrose 4-phosphate dehydrogenase, EC 1.2.1.72
   D-Erythrose 4-phosphate + H2O + NAD+ ⇌ 4-Phospho-D-erythronate + 2 H+ + NADH  (cytoplasm)
   Genes: 1267897.3.3024.peg
   MetaNetX MNXR1822

2. Erythronate 4-phosphate (4per) dehydrogenase, EC 1.1.1.290
   4-Phospho-D-erythronate + NAD+ ⇌ H+ + NADH + 2-Oxo-3-hydroxy-4-phosphobutanoate  (cytoplasm)
   Genes: 1267897.3.1030_4.peg or 1267897.3.1031_4.peg or 1267897.3.2903_4.peg or 1267897.3.3903_4.peg or 1267897.3.4088_3.peg or 1267897.3.4756_4.peg
   MetaNetX MNXR4160

3. O-Phospho-4-hydroxy-L-threonine:2-oxoglutarate aminotransferase, EC 2.6.1.52
   L-glutamate + 2-Oxo-3-hydroxy-4-phosphobutanoate ⇌ 2-Oxoglutarate + O-Phospho-4-hydroxy-L-threonine  (cytoplasm)
   Genes: 1267897.3.1355.peg
   MetaNetX MNXR32039

4. 4-Hydroxy-L-threonine synthase, EC 4.2.3.1
   H2O + O-Phospho-4-hydroxy-L-threonine → 4-Hydroxy-L-threonine + phosphate  (cytoplasm)
   Genes: G057_RS12565 or WP_002887863.1
   MetaNetX MNXR239

5. NAD-dependent threonine 4-phosphate dehydrogenase, EC 1.1.1.262
   NAD+ + O-Phospho-4-hydroxy-L-threonine ⇌ 2-Amino-3-oxo-4-phosphonooxybutyrate + H+ + NADH  (cytoplasm)
   Genes: 1267897.3.1892_7.peg or 1267897.3.3946_6.peg or 1267897.3.4760_6.peg
   MetaNetX MNXR85368

6. 4-hydroxythreonine-4-phosphate dehydrogenase, EC 1.1.1.262
   2-Amino-3-oxo-4-phosphonooxybutyrate + H+ → 3-Amino-2-oxopropyl phosphate + CO2  (cytoplasm)
   Genes: G057_RS05830 or G057_RS01870 or G057_RS15875 or WP_004179336.1
   MetaNetX MNXR85587

7. pyridoxine 5-phosphate synthase, EC 2.6.99.2
   3-Amino-2-oxopropyl phosphate + 1-deoxy-D-xylulose 5-phosphate → 2 H2O + H+ + Pyridoxine 5-phosphate + phosphate  (cytoplasm)
   Genes: 1267897.3.4138.peg
   MetaNetX MNXR8716

8. Pyridoxine 5-Phosphate Oxidase, EC 1.4.3.5
   O2 + Pyridoxine 5-phosphate → Hydrogen peroxide + Pyridoxal 5-phosphate  (cytoplasm)
   Genes: 1267897.3.2788.peg
   MetaNetX MNXR4138

9. Pyridoxal 5-Phosphate Phosphatase, EC 3.1.3.74
   H2O + Pyridoxal 5-phosphate → phosphate + Pyridoxal  (cytoplasm)
   Genes: 1267897.3.2869_16.peg
   Rhea 20536; KEGG R00173; MetaNetX MNXR103368

10. Pyridoxal Kinase, EC 2.7.1.35
   ATP + Pyridoxal → ADP + H+ + Pyridoxal 5-phosphate  (cytoplasm)
   Genes: 1267897.3.2790_11.peg or 1267897.3.57_11.peg
   Rhea 10227; KEGG R00174; MetaNetX MNXR103361

11. pyridoxine 5-phosphate oxidase (anaerboic, EC 1.4.3.5
   NAD+ + Pyridoxine 5-phosphate → H+ + NADH + Pyridoxal 5-phosphate  (cytoplasm)

12. 4-(phosphonooxy)threonine:NAD oxidoreductase
   NAD+ + O-Phospho-4-hydroxy-L-threonine ⇌ 3-Amino-2-oxopropyl phosphate + CO2 + NADH  (cytoplasm)
   Genes: G057_RS05830 or G057_RS01870 or G057_RS15875 or WP_004179336.1

13. Pyridoxamine Kinase, EC 2.7.1.35
   ATP + Pyridoxamine → ADP + H+ + Pyridoxamine 5-phosphate  (cytoplasm)
   Genes: G057_RS11465 or G057_RS24785 or WP_004212773.1 or WP_002887853.1 or G057_RS12560
   Rhea 25107; KEGG R02493; MetaNetX MNXR103357

14. Pyridoxamine 5-Phosphate Oxidase, EC 1.4.3.5
   H2O + O2 + Pyridoxamine 5-phosphate → Hydrogen peroxide + Ammonium + Pyridoxal 5-phosphate  (cytoplasm)
   Genes: G057_RS11475
   MetaNetX MNXR84084

15. Pyridoxine Kinase, EC 2.7.1.35
   ATP + Pyridoxine → ADP + H+ + Pyridoxine 5-phosphate  (cytoplasm)
   Genes: G057_RS11465 or G057_RS24785 or WP_004212773.1 or WP_002887853.1 or G057_RS12560
   Rhea 25111; KEGG R01909; MetaNetX MNXR103362

Genes: G057_RS12565, WP_002887863.1, G057_RS05830, G057_RS01870, G057_RS15875, WP_004179336.1, 1267897.3.3024.peg, 1267897.3.1355.peg, 1267897.3.2788.peg, 1267897.3.4138.peg, 1267897.3.1030_4.peg, 1267897.3.1031_4.peg, 1267897.3.2903_4.peg, 1267897.3.3903_4.peg, 1267897.3.4088_3.peg, 1267897.3.4756_4.peg, 1267897.3.1892_7.peg, 1267897.3.3946_6.peg, 1267897.3.4760_6.peg, G057_RS11475, G057_RS11465, G057_RS24785, WP_004212773.1, WP_002887853.1, G057_RS12560, 1267897.3.2790_11.peg, 1267897.3.57_11.peg, 1267897.3.2869_16.peg

Subsystem: Vitamin B6 metabolism